Model Exported from COBRA Toolbox (emilpaulitz/PCM): Strigol biosynthesis
Organism: Arabidopsis thaliana
8 reactions and 4 genes.

1. beta-carotene 9-cis-all-trans isomerase (R10282), EC 5.2.1.14
   beta-Carotene <=> 9-cis-beta-Carotene  (chloroplast)
   Genes: D27

2. 9-cis-beta-carotene:O2 oxidoreductase (9',10'-cleaving) (R10557), EC 1.13.11.68
   O2, oxygen + 9-cis-beta-Carotene <=> 9-cis-10'-Apo-beta-carotenal + beta-Ionone  (chloroplast)
   Genes: CCD7

3. 9-cis-10'-apo-beta-carotenal:O2 oxidoreductase (14,15-cleaving, carlactone-forming) (R10558), EC 1.13.11.69
   2 O2, oxygen + 9-cis-10'-Apo-beta-carotenal <=> Carlactone + (2E,4E,6E)-7-Hydroxy-4-methylhepta-2,4,6-trienal  (chloroplast)
   Genes: CCD8

4. R13560, EC 1.14.-.-
   3 O2, oxygen + 2 Carlactone <=> 2 H2O, water + 2 (11R)-Carlactonoic acid  (chloroplast)
   Genes: CYP711A1
   Note: Modified to account for stoichiometry; Mechanism unknown

5. R13563
   O2, oxygen + 2 (11R)-Carlactonoic acid <=> 2 H2O, water + 2 5-Deoxystrigol  (chloroplast)
   Genes: D27
   Note: Modified to account for stoichiometry; Mechanism unknown

6. R08990, EC 1.14.13.-
   O2, oxygen + 2 5-Deoxystrigol <=> 2 Strigol  (chloroplast)
   Genes: D27
   Note: Modified to account for stoichiometry; Mechanism unknown

7. Strigol transporter (Tr_strigol)
   Strigol [chloroplast] => Strigol [cytosol]

Boundary reactions, chloroplast, leaves the system: (2E,4E,6E)-7-Hydroxy-4-methylhepta-2,4,6-trienal.